A KEGG organism pathway
Organism: Bifidobacterium breve 12L (Prokaryotes > Bacteria > Actinomycetota > Bifidobacterium)
Derived from the reference map by orthology, which does not show that the pathway is active here.

[Reaction sequence 1]
Step 1: Acetyl-CoA <=> Acetyl phosphate. Acetyl-CoA + Orthophosphate <=> CoA + Acetyl phosphate (R00230, EC 2.3.1.8). Catalysed by phosphate acetyltransferase: pta (B12L_0697).
Step 2: Acetyl phosphate <=> Acetate. ATP + Acetate <=> ADP + Acetyl phosphate (R00315, EC 2.7.2.1). Catalysed by acetate kinase: B12L_0696.

[Further reactions]
  Succinate <=> Fumarate. Quinone + Succinate <=> Hydroquinone + Fumarate (R02164, EC 1.3.5.1). Catalysed by succinate dehydrogenase flavoprotein subunit: B12L_0741; succinate dehydrogenase iron-sulfur subunit: B12L_0740.
  Phosphoenolpyruvate => Oxaloacetate. Orthophosphate + Oxaloacetate <=> H2O + Phosphoenolpyruvate + CO2 (R00345, EC 4.1.1.31). Catalysed by phosphoenolpyruvate carboxylase: B12L_0042.
  Succinate => Succinyl-CoA. ATP + Succinate + CoA <=> ADP + Orthophosphate + Succinyl-CoA (R00405, EC 6.2.1.5). Catalysed by succinyl-CoA synthetase alpha subunit: sucD (B12L_0938); succinyl-CoA synthetase beta subunit: sucC (B12L_0937).
  2-Oxoglutarate => Isocitrate. Isocitrate + NADP+ <=> 2-Oxoglutarate + CO2 + NADPH + H+ (R00267, EC 1.1.1.42). Catalysed by isocitrate dehydrogenase: B12L_1002.
  Isocitrate => cis-Aconitate. Isocitrate <=> cis-Aconitate + H2O (R01900, EC 4.2.1.3). Catalysed by aconitate hydratase: acnA (B12L_1138).
  cis-Aconitate => Citrate. Citrate <=> cis-Aconitate + H2O (R01325, EC 4.2.1.3). Catalysed by aconitate hydratase: acnA.
  Formate + Tetrahydrofolate => 10-Formyltetrahydrofolate. Tetrahydrofolate + Formate + ATP <=> ADP + Orthophosphate + 10-Formyltetrahydrofolate (R00943, EC 6.3.4.3). Catalysed by formate--tetrahydrofolate ligase: B12L_0171.
  10-Formyltetrahydrofolate => 5,10-Methenyltetrahydrofolate. 5,10-Methenyltetrahydrofolate + H2O <=> 10-Formyltetrahydrofolate + H+ (R01655, EC 3.5.4.9). Catalysed by methylenetetrahydrofolate dehydrogenase (NADP+) / methenyltetrahydrofolate cyclohydrolase: B12L_0676.
  5,10-Methenyltetrahydrofolate => 5,10-Methylenetetrahydrofolate. 5,10-Methylenetetrahydrofolate + NADP+ <=> 5,10-Methenyltetrahydrofolate + NADPH (R01220, EC 1.5.1.5). Catalysed by methylenetetrahydrofolate dehydrogenase (NADP+) / methenyltetrahydrofolate cyclohydrolase: B12L_0676.
  5,10-Methylenetetrahydrofolate => 5-Methyltetrahydrofolate. 5-Methyltetrahydrofolate + NAD+ <=> 5,10-Methylenetetrahydrofolate + NADH + H+ (R07168, EC 1.5.1.54). Catalysed by methylenetetrahydrofolate reductase (NADH): metF (B12L_0889).

This pathway is Carbon fixation pathways in prokaryotes - Bifidobacterium breve 12L.
KEGG pathway bbre00720
Class: Metabolism > Energy metabolism

[Modules complete in this genome]
  Phosphate acetyltransferase-acetate kinase pathway, acetyl-CoA => acetate (M00579)
